One subsystem of AGORA2 Escherichia coli 4 1 47FAA, a genome-scale metabolic model of Escherichia coli 4 1 47FAA, version 2.01: 17 reactions and 18 genes.

1. arabinose-5-phosphate isomerase, EC 5.3.1.13
   D-ribulose 5-phosphate(2-) <=> D-Arabinose 5-phosphate  (cytosol)
   Genes: HMPREF0986_01929 or HMPREF0986_02181
   MetaNetX MNXR300

2. altronate hydrolase, EC 4.2.1.7
   D-Altronate => 2-Dehydro-3-deoxy-D-gluconate + H2O  (cytosol)
   Genes: HMPREF0986_02079
   MetaNetX MNXR686

3. 2-dehydro-3-deoxygluconokinase, EC 2.7.1.178, 2.7.1.45
   2-Dehydro-3-deoxy-D-gluconate + ATP => 2-Dehydro-3-deoxy-D-gluconate 6-phosphate + ADP + H+  (cytosol)
   Genes: HMPREF0986_04133

4. L-arabinose isomerase, EC 5.3.1.4
   L-arabinose <=> L-Ribulose  (cytosol)
   Genes: HMPREF0986_02731
   MetaNetX MNXR5440

5. glucuronate isomerase (D-glucuronate), EC 5.3.1.12
   D-glucuronate <=> D-Fructuronate  (cytosol)
   Genes: HMPREF0986_02080
   MetaNetX MNXR2849

6. Mannonate oxidoreductase, EC 1.1.1.57
   D-Mannonate + NAD+ <=> D-Fructuronate + H+ + NADH  (cytosol)
   Genes: HMPREF0986_00659 or HMPREF0986_02332
   MetaNetX MNXR3421

7. glucuronate isomerase (D-galacturonate), EC 5.3.1.12
   D-Galacturonate <=> D-Tagaturonate  (cytosol)
   Genes: HMPREF0986_02080
   MetaNetX MNXR84894

8. tagaturonate reductase, EC 1.1.1.58
   D-Altronate + NAD+ <=> H+ + NADH + D-Tagaturonate  (cytosol)
   Genes: HMPREF0986_02307
   MetaNetX MNXR4977

9. 3-keto-L-gulonate 6-phosphate decarboxylase, EC 4.1.1.85
   3-keto-L-gulonate-6-phosphate + H+ => CO2 + L-Xylulose 5-phosphate  (cytosol)
   Genes: HMPREF0986_00763 or HMPREF0986_00762
   MetaNetX MNXR3177

10. L-ribulose-5-phosphate 3-epimerase, EC 5.1.3.22, 5.-.-.-
   L-Ribulose 5-phosphate <=> L-Xylulose 5-phosphate  (cytosol)
   Genes: 1127356.4.3354_38.peg
   MetaNetX MNXR5347

11. Lacaldehyde reductase (R-propane-1,2-diol forming), NADPH, EC 1.1.1.21
   H+ + (R)-lactaldehyde + NADPH <=> (R)-propane-1,2-diol + NADP+  (cytosol)
   Genes: HMPREF0986_03583
   MetaNetX MNXR15079

12. D-mannonate hydrolyase, EC 4.2.1.8
   D-Mannonate => 2-Dehydro-3-deoxy-D-gluconate + H2O  (cytosol)
   Genes: HMPREF0986_00660
   MetaNetX MNXR3617

13. L-ribulose-phosphate 4-epimerase, EC 5.1.3.4
   L-Ribulose 5-phosphate <=> D-xylulose 5-phosphate(2-)  (cytosol)
   Genes: HMPREF0986_02730
   MetaNetX MNXR4588

14. Rhamnulokinase, EC 2.7.1.5
   ATP + L-xylulose <=> ADP + H+ + L-Xylulose 1-phosphate  (cytosol)
   Genes: HMPREF0986_04357
   MetaNetX MNXR73818

15. xylose isomerase, EC 5.3.1.5
   aldehydo-D-xylose <=> D-xylulose  (cytosol)
   Genes: HMPREF0986_04181
   MetaNetX MNXR93714

16. 3-Dehydro-L-gulonate:NAD+ 2-oxidoreductase, EC 1.1.1.130
   3-dehydro-L-gulonate + NADP+ <=> (4R,5S)-4,5,6-trihydroxy-2,3-dioxohexanoate + H+ + NADPH  (cytosol)
   Genes: HMPREF0986_04191
   MetaNetX MNXR5409

17. 2,3 dioxo-L-gulonate reductase, EC 1.1.1.-
   (4R,5S)-4,5,6-trihydroxy-2,3-dioxohexanoate + H+ + NADH => 3-dehydro-L-gulonate + NAD+  (cytosol)
   Genes: HMPREF0986_04191
   MetaNetX MNXR1722

Subsystem: Pentose and glucuronate interconversions